Benzoate degradation - Enterobacter sp. HNDS-6
KEGG pathway enth00362
Organism: Enterobacter sp. HNDS-6 (Prokaryotes > Bacteria > Enterobacteria > Enterobacter)
Projected from a reference pathway through KEGG orthologs, so not all of it need apply to this organism.
Only part of this genome's gene assignments is listed here.
Class: Metabolism > Xenobiotics biodegradation and metabolism

Reactions
  Cyclohexane-1-carboxylate => trans-4-Hydroxycyclohexanecarboxylate. Cyclohexane-1-carboxylate + 2 Reduced ferredoxin + Oxygen + 2 H+ <=> trans-4-Hydroxycyclohexanecarboxylate + 2 Oxidized ferredoxin + H2O (R13327, EC 1.14.15.40). Catalysed by ferredoxin, 2Fe-2S: fdx (ABFI50_03495).
  2-Hydroxymuconate <=> gamma-Oxalocrotonate (R03966, EC 5.3.2.6). Catalysed by 4-oxalocrotonate tautomerase: pptA (ABFI50_20685).
  3-Oxoadipyl-CoA => Succinyl-CoA + Acetyl-CoA. Succinyl-CoA + Acetyl-CoA <=> CoA + 3-Oxoadipyl-CoA (R00829, EC 2.3.1.16). Catalysed by acetyl-CoA acyltransferase: fadI (ABFI50_02705), fadA (ABFI50_08050).
  3-Hydroxypimeloyl-CoA => 3-Oxopimeloyl-CoA. 3-Hydroxypimeloyl-CoA + NAD+ <=> 3-Oxopimeloyl-CoA + NADH + H+ (R05305, EC 1.1.1.35). Catalysed by 3-hydroxyacyl-CoA dehydrogenase / enoyl-CoA hydratase / 3-hydroxybutyryl-CoA epimerase: fadJ (ABFI50_02700); 3-hydroxyacyl-CoA dehydrogenase / enoyl-CoA hydratase / 3-hydroxybutyryl-CoA epimerase / enoyl-CoA isomerase: fadB (ABFI50_08045).
  3-Oxopimeloyl-CoA => Glutaryl-CoA. 3-Oxopimeloyl-CoA + CoA <=> Glutaryl-CoA + Acetyl-CoA (R05586, EC 2.3.1.16). Catalysed by acetyl-CoA acyltransferase: fadI, fadA.
  Crotonoyl-CoA => (S)-3-Hydroxybutanoyl-CoA. (S)-3-Hydroxybutanoyl-CoA <=> Crotonoyl-CoA + H2O (R03026, EC 4.2.1.17). Catalysed by enoyl-CoA hydratase: paaF (ABFI50_19230); 3-hydroxyacyl-CoA dehydrogenase / enoyl-CoA hydratase / 3-hydroxybutyryl-CoA epimerase: fadJ; 3-hydroxyacyl-CoA dehydrogenase / enoyl-CoA hydratase / 3-hydroxybutyryl-CoA epimerase / enoyl-CoA isomerase: fadB.
  Acetoacetyl-CoA => Acetyl-CoA. 2 Acetyl-CoA <=> CoA + Acetoacetyl-CoA (R00238, EC 2.3.1.16). Catalysed by acetyl-CoA acyltransferase: fadI, fadA.
